CoA synthesis in Bacteroides fragilis NCTC 9343
Subsystem of AGORA 1.03 Bacteroides fragilis NCTC 9343, a genome-scale metabolic model of Bacteroides fragilis NCTC 9343. It holds 10 reactions and 8 genes.

1. acyl-carrier protein synthase (ACPS1), EC 2.7.8.7
   apoprotein + Coenzyme A => acyl carrier protein + proton + adenosine 3,5-bismonophosphate(4-)  (cytosol)

2. 3-methyl-2-oxobutanoate hydroxymethyltransferase (MOHMT), EC 2.1.2.11
   3-methyl-2-oxobutanoate + Water + 5,10-Methylenetetrahydrofolate => 2-Dehydropantoate + 5,6,7,8-Tetrahydrofolate  (cytosol)
   Genes: 6666666.58860.peg.2256

3. 2 dehydropantoate 2 reductase (DPRr)
   2-Dehydropantoate + proton + Nicotinamide adenine dinucleotide phosphate - reduced <=> Nicotinamide adenine dinucleotide phosphate + (R)-Pantoate  (cytosol)
   Genes: 6666666.58860.peg.4590 or 6666666.58860.peg.3716

4. pantothenate synthase (PANTS), EC 6.3.2.1
   beta-alanine + ATP + (R)-Pantoate => AMP + proton + (R)-Pantothenate + Diphosphate  (cytosol)
   Genes: 6666666.58860.peg.934

5. Pantothenate Kinase (PNTK), EC 2.7.1.33
   ATP + (R)-Pantothenate => D-4-Phosphopantothenate + ADP + proton  (cytosol)
   Genes: 6666666.58860.peg.1000

6. Phosphopantothenate-Cysteine Ligase (PPNCL3), EC 6.3.2, 6.3.2.5
   D-4-Phosphopantothenate + ATP + L-cysteine => N-((R)-4-Phosphopantothenoyl)-L-cysteine + AMP + proton + Diphosphate  (cytosol)
   Genes: 6666666.58860.peg.2955

7. Phosphopantothenoylcysteine Decarboxylase (PPCDC), EC 4.1.1.36
   N-((R)-4-Phosphopantothenoyl)-L-cysteine + proton => carbon dioxide + Pantetheine 4-phosphate  (cytosol)
   Genes: 6666666.58860.peg.2955 and 6666666.58860.peg.2955

8. Phosphopantetheine Adenylyltransferase (Ec 2.7.7.3) (PTPAT)
   ATP + proton + Pantetheine 4-phosphate => Dephospho-CoA + Diphosphate  (cytosol)
   Genes: 6666666.58860.peg.4554

9. Dephospho Coenzyme A Kinase (DPCOAK), EC 2.7.1.24
   ATP + Dephospho-CoA => ADP + Coenzyme A + proton  (cytosol)
   Genes: 6666666.58860.peg.1168

10. (R)-4-Phosphopantothenate:L-Cysteine Ligase Ec:6.3.2.5 (r0671)
   D-4-Phosphopantothenate + CTP + L-cysteine => N-((R)-4-Phosphopantothenoyl)-L-cysteine + CMP + proton + Diphosphate  (cytosol)
   Genes: 6666666.58860.peg.2955

Genes: 6666666.58860.peg.1168, 6666666.58860.peg.4590, 6666666.58860.peg.3716, 6666666.58860.peg.2256, 6666666.58860.peg.934, 6666666.58860.peg.1000, 6666666.58860.peg.2955, 6666666.58860.peg.4554